Cardiolipin Biosynthesis CL(8:0/11:0/23:0/24:0) (SMP0306857)

Organism: Mus musculus
Category: Metabolite Pathway / Metabolic

Description:
Cardiolipin (CL) is an important component of the inner mitochondrial membrane where it constitutes about 20% of the total lipid composition. It is essential for the optimal function of numerous enzymes that are involved in mitochondrial energy metabolism (Wikipedia). Cardiolipin biosynthesis occurs mainly in the mitochondria, but there also exists an alternative synthesis route for CDP-diacylglycerol that takes place in the endoplasmic reticulum. This second route may supplement this pathway. All membrane-localized enzymes are coloured dark green in the image. First, dihydroxyacetone phosphate (or glycerone phosphate) from glycolysis is used by the cytosolic enzyme glycerol-3-phosphate dehydrogenase [NAD(+)] to synthesize sn-glycerol 3-phosphate. Second, the mitochondrial outer membrane enzyme glycerol-3-phosphate acyltransferase esterifies an acyl-group to the sn-1 position of sn-glycerol 3-phosphate to form 1-acyl-sn-glycerol 3-phosphate (lysophosphatidic acid or LPA). Third, the enzyme 1-acyl-sn-glycerol-3-phosphate acyltransferase converts LPA into phosphatidic acid (PA or 1,2-diacyl-sn-glycerol 3-phosphate) by esterifying an acyl-group to the sn-2 position of the glycerol backbone. PA is then transferred to the inner mitochondrial membrane to continue cardiolipin synthesis. Fourth, magnesium-dependent phosphatidate cytidylyltransferase catalyzes the conversion of PA into CDP-diacylglycerol. Fifth, CDP-diacylglycerol--glycerol-3-phosphate 3-phosphatidyltransferase synthesizes phosphatidylglycerophosphate (PGP). Sixth, phosphatidylglycerophosphatase and protein-tyrosine phosphatase dephosphorylates PGP to form phosphatidylglycerol (PG). Last, cardiolipin synthase catalyzes the synthesis of cardiolipin by transferring a phosphatidyl group from a second CDP-diacylglycerol to PG. It requires a divalent metal cation cofactor.

Reactions among these elements:
1. Dihydroxyacetone phosphate + NADH => Glycerol 3-phosphate + NAD; catalysed by Glycerol-3-phosphate dehydrogenase [NAD(+)], cytoplasmic (Gpd1)
2. Octanoyl-CoA + Glycerol 3-phosphate => Coenzyme A + LysoPA(8:0/0:0); catalysed by Glycerol-3-phosphate acyltransferase (Gpam)

Proteins:
Glycerol-3-phosphate dehydrogenase [NAD(+)], cytoplasmic (Gpd1, P13707); Glycerol-3-phosphate dehydrogenase [NAD(+)], cytoplasmic (Gpd1, Q5DTS5); 1-Acyl-sn-glycerol-3-phosphate acyltransferase epsilon (Agpat5, Q9D1E8); 1-acyl-sn-glycerol-3-phosphate acyltransferase epsilon (Agpat5, Q8CGN6); Phosphatidate cytidylyltransferase 2 (Cds2, Q99L43); Phosphatidate cytidylyltransferase 2 (Cds2, Q6NSU1); CDP-diacylglycerol--glycerol-3-phosphate 3-phosphatidyltransferase, mitochondrial (Pgs1, Q8BHF7); CDP-diacylglycerol--glycerol-3-phosphate 3-phosphatidyltransferase, mitochondrial (Pgs1, Q8R4R7); Phosphatidylglycerophosphatase and protein-tyrosine phosphatase 1 (Ptpmt1, Q66GT5); Phosphatidylglycerophosphatase and protein-tyrosine phosphatase 1 (Ptpmt1, Q9D622); Glycerol-3-phosphate acyltransferase; Cardiolipin synthase

Genes in the diagram:
Gpam, Crls1

Metabolites:
Coenzyme A; Cytidine monophosphate; Cytidine triphosphate; Dihydroxyacetone phosphate; Glycerol 3-phosphate; Hydrogen Ion; LysoPA(8:0/0:0); NAD; NADH; Octanoyl-CoA; PG(16:0/16:0); Phosphate; Pyrophosphate; Undecanoyl-CoA; Water

References:
PMID 3027100, PMID 3755721, PMID 3015943, PMID 1721057, PMID 16682971, PMID 16141072